A KEGG organism pathway
Organism: Aeromicrobium sp. A1-2 (Prokaryotes > Bacteria > Actinomycetota > Aeromicrobium)
Derived from the reference map by orthology, which does not show that the pathway is active here.

Reaction sequence 1 (genes listed for only part of it)
(1) Sulfate => Adenylyl sulfate. ATP + Sulfate <=> Diphosphate + Adenylyl sulfate (R00529, EC 2.7.7.4). Catalysed by sulfate adenylyltransferase subunit 1: C6I20_07100; sulfate adenylyltransferase subunit 2: C6I20_07095.
(2) Adenylyl sulfate => 3'-Phosphoadenylyl sulfate. Reaction R00509. No gene is listed for this step.
(3) 3'-Phosphoadenylyl sulfate => Sulfite. Thioredoxin + 3'-Phosphoadenylyl sulfate <=> Thioredoxin disulfide + Sulfite + Adenosine 3',5'-bisphosphate (R02021, EC 1.8.4.8). Catalysed by phosphoadenosine phosphosulfate reductase: C6I20_07090.
(4) Sulfite => Hydrogen sulfide. Hydrogen sulfide + 6 Oxidized ferredoxin + 3 H2O <=> Sulfite + 6 Reduced ferredoxin + 6 H+ (R00859, EC 1.8.7.1). Catalysed by sulfite reductase (ferredoxin): C6I20_09375.

Further reactions
Hydrogen sulfide => L-Cysteine. O-Acetyl-L-serine + Hydrogen sulfide <=> L-Cysteine + Acetate (R00897, EC 2.5.1.47). Catalysed by cysteine synthase: C6I20_00885.

Other genes on the map
C6I20_16460: hypothetical protein [K16937; EC 1.8.5.2]

Name of this pathway: Sulfur cycle - Aeromicrobium sp. A1-2
KEGG pathway aeb01320
Class: Pathway map
